Path2Models BMID000000140793: Phenylpropanoid biosynthesis
Organism: Methylibium petroleiphilum (strain PM1)
3 reactions and 1 gene.
The model assigns no subsystems; reactions are grouped by the KEGG pathway of their KEGG reaction, so a group may be only a fragment of its pathway. Arrows are two-way because the pipeline did not curate directions.

1. Donor:hydrogen-peroxide oxidoreductase (MNXR15520_i), EC 1.11.1.21, 1.11.1.7
   4-hydroxycinnamyl alcohol ⇌ p-hydroxyphenyl lignin  (intracellular)
   Genes: Mpe_A3740

2. Donor:hydrogen-peroxide oxidoreductase (MNXR15083_i), EC 1.11.1.21, 1.11.1.7
   coniferol ⇌ guaiacyl lignin  (intracellular)
   Genes: Mpe_A3740

3. Donor:hydrogen-peroxide oxidoreductase (MNXR35951_i), EC 1.11.1.21, 1.11.1.7
   sinapyl alcohol ⇌ syringal lignin  (intracellular)
   Genes: Mpe_A3740